A KEGG organism pathway
Organism: Wolbachia endosymbiont of Drosophila pseudotakahashii (Prokaryotes > Bacteria > Alphaproteobacteria > Wolbachia)
Genes are placed on KEGG's reference pathway by orthology. The organism may not use every step.

[Reaction sequence 1]
1) (S)-Malate <=> Pyruvate + CO2. (S)-Malate + NADP+ <=> Pyruvate + CO2 + NADPH + H+ (R00216, EC 1.1.1.40). Catalysed by malate dehydrogenase (oxaloacetate-decarboxylating)(NADP+): ONI09_03690.
2) Pyruvate <=> Phosphoenolpyruvate. ATP + Pyruvate + Orthophosphate <=> AMP + Phosphoenolpyruvate + Diphosphate (R00206, EC 2.7.9.1). Catalysed by pyruvate, orthophosphate dikinase: ppdK (ONI09_02800).

[Reaction sequence 2 (genes listed for only part of it)]
1) CO2 + D-Ribulose 1,5-bisphosphate <=> 3-Phospho-D-glycerate. Reaction R00024. No gene is listed for this step.
2) 3-Phospho-D-glycerate <=> 3-Phospho-D-glyceroyl phosphate. ATP + 3-Phospho-D-glycerate <=> ADP + 3-Phospho-D-glyceroyl phosphate (R01512, EC 2.7.2.3). Catalysed by phosphoglycerate kinase: ONI09_00565.
3) 3-Phospho-D-glyceroyl phosphate <=> D-Glyceraldehyde 3-phosphate. D-Glyceraldehyde 3-phosphate + Orthophosphate + NAD+ <=> 3-Phospho-D-glyceroyl phosphate + NADH + H+ (R01061, EC 1.2.1.12). Catalysed by glyceraldehyde 3-phosphate dehydrogenase (phosphorylating): ONI09_03890.
4) D-Glyceraldehyde 3-phosphate <=> Glycerone phosphate (R01015, EC 5.3.1.1). Catalysed by triosephosphate isomerase (TIM): ONI09_05645.
5) D-Glyceraldehyde 3-phosphate + Glycerone phosphate <=> D-Fructose 1,6-bisphosphate. D-Fructose 1,6-bisphosphate <=> Glycerone phosphate + D-Glyceraldehyde 3-phosphate (R01068, EC 4.1.2.13). Catalysed by fructose-bisphosphate aldolase, class I: ONI09_06375.
6) D-Fructose 1,6-bisphosphate <=> D-Fructose 6-phosphate. D-Fructose 1,6-bisphosphate + H2O <=> D-Fructose 6-phosphate + Orthophosphate (R00762, EC 3.1.3.11). Catalysed by fructose-1,6-bisphosphatase II: glpX (ONI09_02810).
7) D-Fructose 6-phosphate + D-Glyceraldehyde 3-phosphate <=> D-Erythrose 4-phosphate + D-Xylulose 5-phosphate (R01067, EC 2.2.1.1). Catalysed by transketolase: tkt (ONI09_04175).
8) D-Erythrose 4-phosphate + Glycerone phosphate <=> Sedoheptulose 1,7-bisphosphate. Sedoheptulose 1,7-bisphosphate <=> Glycerone phosphate + D-Erythrose 4-phosphate (R01829, EC 4.1.2.13). Catalysed by fructose-bisphosphate aldolase, class I: ONI09_06375.
9) From the product of step 7: D-Erythrose 4-phosphate + D-Fructose 6-phosphate <=> Sedoheptulose 7-phosphate + D-Glyceraldehyde 3-phosphate. Sedoheptulose 7-phosphate + D-Glyceraldehyde 3-phosphate <=> D-Erythrose 4-phosphate + D-Fructose 6-phosphate (R08575, EC 2.2.1.2). Catalysed by transaldolase: fsa (ONI09_05165).
10) From the product of step 8: Sedoheptulose 1,7-bisphosphate <=> Sedoheptulose 7-phosphate. Reaction R01845. No gene is listed for this step.
11) Sedoheptulose 7-phosphate + D-Glyceraldehyde 3-phosphate <=> D-Ribose 5-phosphate + D-Xylulose 5-phosphate (R01641, EC 2.2.1.1). Catalysed by transketolase: tkt.
12) D-Ribose 5-phosphate <=> D-Ribulose 5-phosphate. Reaction R01056. No gene is listed for this step.
13) From the product of step 11: D-Xylulose 5-phosphate <=> D-Ribulose 5-phosphate. D-Ribulose 5-phosphate <=> D-Xylulose 5-phosphate (R01529, EC 5.1.3.1). Catalysed by ribulose-phosphate 3-epimerase: rpe (ONI09_02690).
14) D-Ribulose 5-phosphate <=> D-Ribulose 1,5-bisphosphate. Reaction R01523. No gene is listed for this step.

[Reaction sequence 3 (genes listed for only part of it)]
1) Acetyl-CoA <=> Pyruvate. Reaction R01196 or R10866. No gene is listed for this step.
2) Pyruvate <=> Phosphoenolpyruvate. Reaction R00206 (ppdK), as in step 2 of reaction sequence 1.
3) Phosphoenolpyruvate <=> Oxaloacetate. Reaction R00345. No gene is listed for this step.
4) Oxaloacetate <=> (S)-Malate. (S)-Malate + NAD+ <=> Oxaloacetate + NADH + H+ (R00342, EC 1.1.1.37). Catalysed by malate dehydrogenase: mdh (ONI09_01875).
5) (S)-Malate <=> Fumarate. (S)-Malate <=> Fumarate + H2O (R01082, EC 4.2.1.2). Catalysed by fumarate hydratase, class II: fumC (ONI09_03670).
6) Fumarate <=> Succinate. Quinone + Succinate <=> Hydroquinone + Fumarate (R02164, EC 1.3.5.1). Catalysed by succinate dehydrogenase flavoprotein subunit: sdhA (ONI09_03970); succinate dehydrogenase iron-sulfur subunit: ONI09_02615; succinate dehydrogenase cytochrome b subunit: sdhC (ONI09_06305); succinate dehydrogenase membrane anchor subunit: sdhD (ONI09_06310).
7) Succinate <=> Succinyl-CoA. ATP + Succinate + CoA <=> ADP + Orthophosphate + Succinyl-CoA (R00405, EC 6.2.1.5). Catalysed by succinyl-CoA synthetase alpha subunit: sucD (ONI09_06235); succinyl-CoA synthetase beta subunit: sucC (ONI09_06240).
8) Succinyl-CoA <=> 2-Oxoglutarate. Reaction R01197. No gene is listed for this step.
9) 2-Oxoglutarate <=> Isocitrate. Isocitrate + NADP+ <=> 2-Oxoglutarate + CO2 + NADPH + H+ (R00267, EC 1.1.1.42). Catalysed by isocitrate dehydrogenase: icd (ONI09_02285).
10) Isocitrate <=> cis-Aconitate. Isocitrate <=> cis-Aconitate + H2O (R01900, EC 4.2.1.3). Catalysed by aconitate hydratase A / 2-methylisocitrate dehydratase: acnA (ONI09_05700).
11) cis-Aconitate <=> Citrate. Citrate <=> cis-Aconitate + H2O (R01325, EC 4.2.1.3). Catalysed by aconitate hydratase A / 2-methylisocitrate dehydratase: acnA.
12) Citrate <=> (3S)-Citryl-CoA. Reaction R01322. No gene is listed for this step.
13) (3S)-Citryl-CoA <=> Oxaloacetate + Acetyl-CoA. Reaction R00354. No gene is listed for this step.

[Further reactions]
- Propanoyl-CoA <=> (S)-Methylmalonyl-CoA. ATP + Propanoyl-CoA + HCO3- <=> ADP + Orthophosphate + (S)-Methylmalonyl-CoA (R01859, EC 6.4.1.3). Catalysed by propionyl-CoA carboxylase alpha subunit: ONI09_03985; propionyl-CoA carboxylase beta subunit: ONI09_00500.
- Oxaloacetate + Acetyl-CoA <=> Citrate. Citrate + CoA <=> Acetyl-CoA + H2O + Oxaloacetate (R00351, EC 2.3.3.1). Catalysed by citrate synthase: ONI09_02000.
- Isocitrate <=> Oxalosuccinate. Isocitrate + NADP+ <=> Oxalosuccinate + NADPH + H+ (R01899, EC 1.1.1.42). Catalysed by isocitrate dehydrogenase: icd.
- Oxalosuccinate <=> 2-Oxoglutarate. Oxalosuccinate <=> 2-Oxoglutarate + CO2 (R00268, EC 1.1.1.42). Catalysed by isocitrate dehydrogenase: icd.
- Glycine <=> L-Serine. 5,10-Methylenetetrahydrofolate + Glycine + H2O <=> Tetrahydrofolate + L-Serine (R00945, EC 2.1.2.1). Catalysed by glycine hydroxymethyltransferase: ONI09_01165.
- 2-Phospho-D-glycerate <=> Phosphoenolpyruvate. 2-Phospho-D-glycerate <=> Phosphoenolpyruvate + H2O (R00658, EC 4.2.1.11). Catalysed by enolase 1/2/3: eno (ONI09_04975).
- 10-Formyltetrahydrofolate <=> 5,10-Methenyltetrahydrofolate. 5,10-Methenyltetrahydrofolate + H2O <=> 10-Formyltetrahydrofolate + H+ (R01655, EC 3.5.4.9). Catalysed by methylenetetrahydrofolate dehydrogenase (NADP+) / methenyltetrahydrofolate cyclohydrolase: folD (ONI09_05195).
- 5,10-Methenyltetrahydrofolate <=> 5,10-Methylenetetrahydrofolate. 5,10-Methylenetetrahydrofolate + NADP+ <=> 5,10-Methenyltetrahydrofolate + NADPH (R01220, EC 1.5.1.5). Catalysed by methylenetetrahydrofolate dehydrogenase (NADP+) / methenyltetrahydrofolate cyclohydrolase: folD.
- (2R)-3-Sulfolactate <=> 3-Sulfopyruvate. (2R)-3-Sulfolactate + NAD+ <=> 3-Sulfopyruvate + NADH + H+ (R07136, EC 1.1.1.37). Catalysed by malate dehydrogenase: mdh.
- L-Aspartate <=> 4-Phospho-L-aspartate. ATP + L-Aspartate <=> ADP + 4-Phospho-L-aspartate (R00480, EC 2.7.2.4). Catalysed by aspartate kinase: ONI09_00870.
- 4-Phospho-L-aspartate <=> L-Aspartate 4-semialdehyde. L-Aspartate 4-semialdehyde + Orthophosphate + NADP+ <=> 4-Phospho-L-aspartate + NADPH + H+ (R02291, EC 1.2.1.11). Catalysed by aspartate-semialdehyde dehydrogenase: ONI09_00420.
- (Z)-But-2-ene-1,2,3-tricarboxylate <=> (2S,3R)-3-Hydroxybutane-1,2,3-tricarboxylate. (2S,3R)-3-Hydroxybutane-1,2,3-tricarboxylate <=> (Z)-But-2-ene-1,2,3-tricarboxylate + H2O (R04425, EC 4.2.1.99). Catalysed by aconitate hydratase A / 2-methylisocitrate dehydratase: acnA.
- Pyruvate <=> Acetyl-CoA. Pyruvate + CoA + NAD+ <=> Acetyl-CoA + CO2 + NADH + H+ (R00209, EC 1.2.1.104). Catalysed by pyruvate dehydrogenase E1 component subunit alpha: pdhA (ONI09_04065); pyruvate dehydrogenase E1 component subunit beta: ONI09_03760; dihydrolipoyl dehydrogenase: lpdA (ONI09_02470), lpdA (ONI09_04535); pyruvate dehydrogenase E2 component (dihydrolipoyllysine-residue acetyltransferase): ONI09_00620.
- L-Glutamate <=> 2-Oxoglutarate. L-Glutamate + NAD+ + H2O <=> 2-Oxoglutarate + Ammonia + NADH + H+ (R00243, EC 1.4.1.2). Catalysed by glutamate dehydrogenase: ONI09_05405.
- 2-Oxoglutarate <=> Succinyl-CoA. 2-Oxoglutarate + CoA + NAD+ <=> Succinyl-CoA + CO2 + NADH + H+ (R08549, EC 1.2.1.105). Catalysed by 2-oxoglutarate dehydrogenase E1 component: ONI09_06725; dihydrolipoyl dehydrogenase: lpdA; 2-oxoglutarate dehydrogenase E2 component (dihydrolipoamide succinyltransferase): odhB (ONI09_05135).
- L-Glutamate <=> L-Glutamyl-tRNA(Glu). tRNA(Glu) + L-Glutamate + ATP <=> L-Glutamyl-tRNA(Glu) + Diphosphate + AMP (R05578, EC 6.1.1.17). Catalysed by glutamyl-tRNA synthetase: gltX (ONI09_02345), gltX (ONI09_03975).
- 5-Aminolevulinate <=> Porphobilinogen. 2 5-Aminolevulinate <=> Porphobilinogen + 2 H2O (R00036, EC 4.2.1.24). Catalysed by porphobilinogen synthase: hemB (ONI09_05960).
- Porphobilinogen <=> Hydroxymethylbilane. 4 Porphobilinogen + H2O <=> Hydroxymethylbilane + 4 Ammonia (R00084, EC 2.5.1.61). Catalysed by hydroxymethylbilane synthase: hemC (ONI09_05125).
- Hydroxymethylbilane <=> Uroporphyrinogen III. Hydroxymethylbilane <=> Uroporphyrinogen III + H2O (R03165, EC 4.2.1.75). Catalysed by uroporphyrinogen-III synthase: ONI09_00965.
- D-Ribose 5-phosphate <=> 5-Phospho-alpha-D-ribose 1-diphosphate. ATP + D-Ribose 5-phosphate <=> AMP + 5-Phospho-alpha-D-ribose 1-diphosphate (R01049, EC 2.7.6.1). Catalysed by ribose-phosphate pyrophosphokinase: ONI09_00155.
- L-Serine <=> 5,10-Methylenetetrahydromethanopterin. L-Serine + 5,6,7,8-Tetrahydromethanopterin <=> 5,10-Methylenetetrahydromethanopterin + Glycine + H2O (R09099, EC 2.1.2.1). Catalysed by glycine hydroxymethyltransferase: ONI09_01165.
- 2-Phospho-D-glycerate <=> 3-Phospho-D-glycerate (R01518, EC 5.4.2.12). Catalysed by 2,3-bisphosphoglycerate-independent phosphoglycerate mutase: gpmI (ONI09_01660).
- 4-Hydroxybenzoate <=> Phenol. 4-Hydroxybenzoate <=> Phenol + CO2 (R01238, EC 4.1.1.61). Catalysed by flavin prenyltransferase: ONI09_05200.
- L-Aspartate 4-semialdehyde <=> (2S,4S)-4-Hydroxy-2,3,4,5-tetrahydrodipicolinate. L-Aspartate 4-semialdehyde + Pyruvate <=> (2S,4S)-4-Hydroxy-2,3,4,5-tetrahydrodipicolinate + H2O (R10147, EC 4.3.3.7). Catalysed by 4-hydroxy-tetrahydrodipicolinate synthase: dapA (ONI09_02355).
- Ammonia <=> L-Glutamine. ATP + L-Glutamate + Ammonia <=> ADP + Orthophosphate + L-Glutamine (R00253, EC 6.3.1.2). Catalysed by glutamine synthetase: ONI09_06795.
- UDP-glucose <=> UDP-glucuronate. UDP-glucose + H2O + 2 NAD+ <=> UDP-glucuronate + 2 NADH + 2 H+ (R00286, EC 1.1.1.22). Catalysed by UDPglucose 6-dehydrogenase: ONI09_03535.
- D-Fructose 1-phosphate <=> Glycerone phosphate. D-Fructose 1-phosphate <=> Glycerone phosphate + D-Glyceraldehyde (R02568, EC 4.1.2.13). Catalysed by fructose-bisphosphate aldolase, class I: ONI09_06375.
- Pyridoxamine <=> Pyridoxal. Pyridoxamine + H2O + Oxygen <=> Pyridoxal + Ammonia + Hydrogen peroxide (R01710, EC 1.4.3.5). Catalysed by pyridoxamine 5'-phosphate oxidase: pdxH (ONI09_00515).
- Pyridoxine <=> Pyridoxal. Pyridoxine + Oxygen <=> Pyridoxal + Hydrogen peroxide (R01711, EC 1.4.3.5). Catalysed by pyridoxamine 5'-phosphate oxidase: pdxH.
- L-Threonine <=> Glycine. L-Threonine <=> Glycine + Acetaldehyde (R00751, EC 4.1.2.48). Catalysed by threonine aldolase: ONI09_03520, ONI09_03525.
- N-Succinyl-LL-2,6-diaminoheptanedioate <=> LL-2,6-Diaminoheptanedioate. N-Succinyl-LL-2,6-diaminoheptanedioate + H2O <=> Succinate + LL-2,6-Diaminoheptanedioate (R02734, EC 3.5.1.18). Catalysed by succinyl-diaminopimelate desuccinylase: dapE (ONI09_02295).
- LL-2,6-Diaminoheptanedioate <=> meso-2,6-Diaminoheptanedioate (R02735, EC 5.1.1.7). Catalysed by diaminopimelate epimerase: dapF (ONI09_06230).
- 2,3,4,5-Tetrahydrodipicolinate <=> (2S,4S)-4-Hydroxy-2,3,4,5-tetrahydrodipicolinate. 2,3,4,5-Tetrahydrodipicolinate + NAD+ + H2O <=> (2S,4S)-4-Hydroxy-2,3,4,5-tetrahydrodipicolinate + NADH + H+ (R04198, EC 1.17.1.8). Catalysed by 4-hydroxy-tetrahydrodipicolinate reductase: dapB (ONI09_04295).
- 2,3,4,5-Tetrahydrodipicolinate <=> (2S,4S)-4-Hydroxy-2,3,4,5-tetrahydrodipicolinate. 2,3,4,5-Tetrahydrodipicolinate + NADP+ + H2O <=> (2S,4S)-4-Hydroxy-2,3,4,5-tetrahydrodipicolinate + NADPH + H+ (R04199, EC 1.17.1.8). Catalysed by 4-hydroxy-tetrahydrodipicolinate reductase: dapB.
- 2,3,4,5-Tetrahydrodipicolinate <=> N-Succinyl-2-L-amino-6-oxoheptanedioate. Succinyl-CoA + 2,3,4,5-Tetrahydrodipicolinate + H2O <=> CoA + N-Succinyl-2-L-amino-6-oxoheptanedioate (R04365, EC 2.3.1.117). Catalysed by 2,3,4,5-tetrahydropyridine-2,6-dicarboxylate N-succinyltransferase: dapD (ONI09_02680).
- N-Succinyl-LL-2,6-diaminoheptanedioate <=> N-Succinyl-2-L-amino-6-oxoheptanedioate. N-Succinyl-LL-2,6-diaminoheptanedioate + 2-Oxoglutarate <=> N-Succinyl-2-L-amino-6-oxoheptanedioate + L-Glutamate (R04475, EC 2.6.1.17). Catalysed by acetylornithine/N-succinyldiaminopimelate aminotransferase: ONI09_05215, ONI09_06595.

The pathway described above: Microbial metabolism in diverse environments - Wolbachia endosymbiont of Drosophila pseudotakahashii
KEGG pathway wev01120
Class: Pathway map

[Modules complete in this genome]
- CAM (Crassulacean acid metabolism), light (M00169)
